Sulfur metabolism in Helicobacter pylori oki128
Subsystem of 1382922.3 (emmamglass/Bacterial_Pathogens_GENRE_Database), a genome-scale metabolic model of Helicobacter pylori oki128. It holds 5 reactions and 3 genes.
The model file names no subsystems; reactions are grouped by the subsystem or pathway that their identifiers have in BiGG, VMH, KEGG or MetaCyc, so a group may be only a fragment of its pathway.
The model names genes by KEGG entries, such as hhm:BN341_9570. These are probably homologs, not this organism's own genes.

reaction | equation | compartment | EC | gene rule | PMID
rxn01416_c: thiosulfate:cyanide sulfurtranserase | HCN + H2S2O3 ⇌ Thiocyanate + Sulfite + H+ | cytosol | 2.8.1.1 | hhm:BN341_9570 | -
rxn14057_c: Hydrogen-sulfide:ferredoxin oxidoreductase | 3 H2O + H2S + 6 Oxidizedferredoxin ⇌ 6 H+ + Sulfite + 6 Reducedferredoxin | cytosol | 1.8.7.1 | - | -
rxn33222_c: 3'-Phospho-5'-Adenylyl Sulfate 3'-Phosphohydrolase | H2O + 3-phosphoadenylylsulfate → Phosphate + APS | cytosol | 3.1.3.7 | mgos:DIU38_022170 | -
rxn16343_c: dimethyl sulfide:menaquinone oxidoreductase | Methyl sulfide + H2O + mql7 ⇌ DMSO + Menaquinol | cytosol | 1.8.5.3 | baci:B1NLA3E_19170 | -
rxn40040_c | 5 H2O + 8 Cytochrome c3+ + H2S2O3 ⇌ 2 Sulfate + 11 H+ + 8 Cytochrome c2+ | cytosol | - | - | -

Genes: hhm:BN341_9570, mgos:DIU38_022170, baci:B1NLA3E_19170